One subsystem of bin_169 (David-Lee86/min-com-choc), a genome-scale metabolic model of an organism or community that the file does not name: 6 reactions and 18 genes.

1. (3R)-3-hydroxydecanoyl-[acyl-carrier protein] hydro-lyase
   a (3R)-3-hydroxydecanoyl-[acp] -> a (2E)-dec-2-enoyl-[acp] + H2O  (cytosol)
   Genes: (bin_169_contig72_76851_77369_-) or (bin_169_contig46_23478_23933_-)

2. FabM
   a (2E)-dec-2-enoyl-[acp] <-> a (3Z)-dec-3-enoyl-[acp]  (cytosol)
   Genes: bin_169_contig72_76851_77369_-

3. RXN0-2141
   a (3Z)-dec-3-enoyl-[acp] + a malonyl-[acp] + H+ -> a (5Z)-3-oxododec-5-enoyl-[acp] + a soluble [acyl-carrier protein] + CO2  (cytosol)
   Genes: (bin_169_contig67_41933_43153_-) or (bin_169_contig59_12196_13149_+) or (bin_169_contig72_132800_133933_+) or (bin_169_contig53_198802_199848_-) or (bin_169_contig72_135210_136229_+) or (bin_169_contig59_15319_16560_+)

4. RXN0-2142
   a (5Z)-3-oxododec-5-enoyl-[acp] + NADPH + H+ -> a (3R,5Z)-3-hydroxydodec-5-enoyl-[acp] + NADP+  (cytosol)
   Genes: (bin_169_contig22_185450_186199_+) or (bin_169_contig12_35199_35939_-) or (bin_169_contig61_3854_4129_-) or (bin_169_contig59_14109_14843_+) or (bin_169_contig52_99683_100429_-) or (bin_169_contig72_134735_135148_+) or (bin_169_contig65_44269_45087_-) or (bin_169_contig72_134418_134714_+) or (bin_169_contig61_3417_3770_-)

5. RXN0-2144
   a (3R,5Z)-3-hydroxydodec-5-enoyl-[acp] -> H2O + a (2E,5Z)-dodeca-3,5-dienoyl-[acp]  (cytosol)
   Genes: (bin_169_contig72_76851_77369_-) or (bin_169_contig46_23478_23933_-)

6. RXN0-2145
   a (2E,5Z)-dodeca-3,5-dienoyl-[acp] + NADH + H+ -> NAD+ + a (5Z)-dodec-5-enoyl-[acp]  (cytosol)
   Genes: bin_169_contig62_41003_41791_+

Subsystem: (5Z)-dodecenoate biosynthesis I